Cardiolipin Biosynthesis CL(22:6(4Z,7Z,10Z,13Z,16Z,19Z)/14:0/20:2(11Z,14Z)/20:3(11Z,14Z,17Z)) (SMP0230043)

Organism: Homo sapiens
Category: Metabolite Pathway / Metabolic

Reactions among these elements:
1. Dihydroxyacetone phosphate + NADH => Glycerol 3-phosphate + NAD; catalyst: Glycerol-3-phosphate dehydrogenase [NAD(+)], cytoplasmic (GPD1)
2. Docosahexaenoyl-CoA + Glycerol 3-phosphate => Coenzyme A + LysoPA(22:6(4Z,7Z,10Z,13Z,16Z,19Z)/0:0); catalyst: Glycerol-3-phosphate acyltransferase (GPAM)

Proteins:
Glycerol-3-phosphate dehydrogenase [NAD(+)], cytoplasmic (GPD1, P21695); 1-Acyl-sn-glycerol-3-phosphate acyltransferase epsilon (AGPAT5, Q9NUQ2); Phosphatidate cytidylyltransferase 2 (CDS2, O95674); CDP-diacylglycerol--glycerol-3-phosphate 3-phosphatidyltransferase, mitochondrial (PGS1, Q32NB8); Phosphatidylglycerophosphatase and protein-tyrosine phosphatase 1 (PTPMT1, Q8WUK0); Cardiolipin synthase (CRLS1, Q9UJA2)

Metabolites:
Cytidine monophosphate; Cytidine triphosphate; Dihydroxyacetone phosphate; Docosahexaenoyl-CoA; Glycerol 3-phosphate; LysoPA(22:6(4Z,7Z,10Z,13Z,16Z,19Z)/0:0); NAD; NADH; PA(22:6(4Z,7Z,10Z,13Z,16Z,19Z)/14:0); PG(16:0/16:0); Tetradecanoyl-CoA 

Description:
Cardiolipin (CL) is an important component of the inner mitochondrial membrane where it constitutes about 20% of the total lipid composition. It is essential for the optimal function of numerous enzymes that are involved in mitochondrial energy metabolism (Wikipedia). Cardiolipin biosynthesis occurs mainly in the mitochondria, but there also exists an alternative synthesis route for CDP-diacylglycerol that takes place in the endoplasmic reticulum. This second route may supplement this pathway. All membrane-localized enzymes are coloured dark green in the image. First, dihydroxyacetone phosphate (or glycerone phosphate) from glycolysis is used by the cytosolic enzyme glycerol-3-phosphate dehydrogenase [NAD(+)] to synthesize sn-glycerol 3-phosphate. Second, the mitochondrial outer membrane enzyme glycerol-3-phosphate acyltransferase esterifies an acyl-group to the sn-1 position of sn-glycerol 3-phosphate to form 1-acyl-sn-glycerol 3-phosphate (lysophosphatidic acid or LPA). Third, the enzyme 1-acyl-sn-glycerol-3-phosphate acyltransferase converts LPA into phosphatidic acid (PA or 1,2-diacyl-sn-glycerol 3-phosphate) by esterifying an acyl-group to the sn-2 position of the glycerol backbone. PA is then transferred to the inner mitochondrial membrane to continue cardiolipin synthesis. Fourth, magnesium-dependent phosphatidate cytidylyltransferase catalyzes the conversion of PA into CDP-diacylglycerol. Fifth, CDP-diacylglycerol--glycerol-3-phosphate 3-phosphatidyltransferase synthesizes phosphatidylglycerophosphate (PGP). Sixth, phosphatidylglycerophosphatase and protein-tyrosine phosphatase dephosphorylates PGP to form phosphatidylglycerol (PG). Last, cardiolipin synthase catalyzes the synthesis of cardiolipin by transferring a phosphatidyl group from a second CDP-diacylglycerol to PG. It requires a divalent metal cation cofactor.

References:
PMID 16678169, PMID 21173190, PMID 22409430, PMID 16460752, PMID 24549054, PMID 7772607, PMID 14702039, PMID 17974005